AGORA2 Ruminococcaceae nov ERR2221393: genome-scale metabolic model of Ruminococcaceae nov ERR2221393 (version 2.01)
AGORA2 reconstructs the metabolism of human-associated microbes: drafts from KBase/ModelSEED refined with the DEMETER pipeline (Heinken et al. 2023, PMID 36658342).

The model has 790 reactions, 770 metabolites and 485 genes. Metabolites by compartment: cytosol 690, extracellular space 80.

Subsystems (reactions, genes):
- Glycerophospholipid metabolism: 111, 12
- Exchange/demand reaction: 90, 116
- Fatty acid synthesis: 87, 7
- Transport, extracellular: 86, 44
- Nucleotide interconversion: 40, 19
- Cell wall biosynthesis: 29, 18
- Glycolysis/gluconeogenesis: 23, 24
- Valine, leucine, and isoleucine metabolism: 19, 12
- Folate metabolism: 19, 11
- Peptide metabolism: 18, 2
- Ubiquinone and other terpenoid-quinone biosynthesis: 14, 1
- Arginine and proline metabolism: 13, 14
- Pyruvate metabolism: 13, 16
- NAD metabolism: 13, 10
- Methionine and cysteine metabolism: 12, 14
- Purine synthesis: 11, 9
- Pyrimidine synthesis: 10, 16
- Histidine metabolism: 10, 11
- Pentose phosphate pathway: 10, 13
- Tryptophan metabolism: 9, 8
- Glycine, serine, alanine, and threonine metabolism: 9, 10
- Terpenoid backbone biosynthesis: 9, 7
- CoA synthesis: 8, 6
- Aminosugar metabolism: 8, 8
- Thiamine metabolism: 8, 9
- Phenylalanine metabolism: 8, 8
- Vitamin B6 metabolism: 7, 6
- Vitamin B12 metabolism: 7, 2
- Citric acid cycle: 7, 8
- Pyrimidine catabolism: 7, 4
- Lysine metabolism: 5, 4
- Urea cycle: 5, 5
- Alanine and aspartate metabolism: 5, 6
- Biotin metabolism: 5, 6
- Purine catabolism: 4, 4
- Nucleotide salvage pathway: 4, 3
- Fructose and mannose metabolism: 4, 6
- Vitamin B2 metabolism: 4, 3
- Glutamate metabolism: 4, 8
- Propanoate metabolism: 3, 5
- Reactions with no subsystem: 3, 6
- Cholesterol metabolism: 3, 2
- Starch and sucrose metabolism: 3, 4
- Tyrosine metabolism: 3, 5
- Fatty acid oxidation: 2, 3
- Galactose metabolism: 2, 2
- Glyoxylate and dicarboxylate metabolism: 2, 4
- ROS detoxification: 2, 3
- Pentose and glucuronate interconversions: 1, 1
- Glutathione metabolism: 1, 2
- Benzoate degradation: 1, 2
- Methane metabolism: 1, 3
- Heme synthesis: 1, 1
- tRNA Charging: 1, 1
- Tetrahydrobiopterin metabolism: 1, 1
- Miscellaneous: 1, 0
- Squalene and cholesterol synthesis: 1, 0
- Unassigned: 1, 2
- Oxidative phosphorylation: 1, 1
- Sulfur metabolism: 1, 2